A KEGG organism pathway
Organism: Salmo salar (Atlantic salmon) (Eukaryotes > Animals > Fishes > other Teleostei) (part 2 of 2)
The steps and any description are KEGG's general ones. This genome's genes are matched to them by orthology.

Reaction sequence 2
Step 26: Crotonoyl-CoA <=> (S)-3-Hydroxybutanoyl-CoA. (S)-3-Hydroxybutanoyl-CoA <=> Crotonoyl-CoA + H2O (R03026, EC 4.2.1.17). Catalysed by enoyl-CoA hydratase: echs1; enoyl-CoA hydratase / 3-hydroxyacyl-CoA dehydrogenase / 3,2-trans-enoyl-CoA isomerase: ehhadh; enoyl-CoA hydratase / long-chain 3-hydroxyacyl-CoA dehydrogenase: 106603767, ECHA.
Step 27: (S)-3-Hydroxybutanoyl-CoA <=> Acetoacetyl-CoA. (S)-3-Hydroxybutanoyl-CoA + NAD+ <=> Acetoacetyl-CoA + NADH + H+ (R01975, EC 1.1.1.35). Catalysed by 3-hydroxyacyl-CoA dehydrogenase: hadh; enoyl-CoA hydratase / 3-hydroxyacyl-CoA dehydrogenase / 3,2-trans-enoyl-CoA isomerase: ehhadh.
Step 28: Acetoacetyl-CoA <=> Acetyl-CoA. 2 Acetyl-CoA <=> CoA + Acetoacetyl-CoA (R00238, EC 2.3.1.16, 2.3.1.9). Catalysed by acetyl-CoA C-acetyltransferase: acat2, acat1; acetyl-CoA acyltransferase 2: acaa2, THIM; acetyl-CoA acyltransferase: hadhb; acetyl-CoA acyltransferase 1: acaa1.

Reaction sequence 3
Step 1: Acyl-CoA + Acetyl-CoA => 3-Oxoacyl-CoA. Acyl-CoA + Acetyl-CoA <=> CoA + 3-Oxoacyl-CoA (R00391, EC 2.3.1.16). Catalysed by acetyl-CoA acyltransferase 2: acaa2, THIM; acetyl-CoA acyltransferase: hadhb.
Step 2: 3-Oxoacyl-CoA => (3S)-3-Hydroxyacyl-CoA. (3S)-3-Hydroxyacyl-CoA + NAD+ <=> 3-Oxoacyl-CoA + NADH + H+ (R01778, EC 1.1.1.211, 1.1.1.35). Catalysed by 3-hydroxyacyl-CoA dehydrogenase: hadh; enoyl-CoA hydratase / long-chain 3-hydroxyacyl-CoA dehydrogenase: 106603767, ECHA.
Step 3: (3S)-3-Hydroxyacyl-CoA => trans-2,3-Dehydroacyl-CoA. (3S)-3-Hydroxyacyl-CoA <=> trans-2,3-Dehydroacyl-CoA + H2O (R02685, EC 4.2.1.17). Catalysed by enoyl-CoA hydratase: echs1; enoyl-CoA hydratase / long-chain 3-hydroxyacyl-CoA dehydrogenase: 106603767, ECHA.
Step 4: trans-2,3-Dehydroacyl-CoA => Acyl-CoA. Acyl-CoA + NADP+ <=> trans-2,3-Dehydroacyl-CoA + NADPH + H+ (R07162, EC 1.3.1.38). Catalysed by mitochondrial enoyl-[acyl-carrier protein] reductase / trans-2-enoyl-CoA reductase: 106581738, mecr, 106607757.
Step 5: From the substrate of step 1: Butanoyl-CoA + Acetyl-CoA <=> 3-Oxohexanoyl-CoA. Reaction R01177 (acat2, acat1, acaa2, THIM, hadhb, acaa1), as in step 24 of reaction sequence 2.
Step 6: 3-Oxohexanoyl-CoA <=> (S)-Hydroxyhexanoyl-CoA. Reaction R04748 (hadh, ehhadh, 106603767, ECHA), as in step 23 of reaction sequence 2.
Step 7: (S)-Hydroxyhexanoyl-CoA <=> trans-Hex-2-enoyl-CoA. Reaction R04749 (echs1, ehhadh, 106603767, ECHA), as in step 22 of reaction sequence 2.
Step 8: trans-Hex-2-enoyl-CoA => Hexanoyl-CoA. trans-Hex-2-enoyl-CoA + NADPH + H+ <=> Hexanoyl-CoA + NADP+ (R06985, EC 1.3.1.38). Catalysed by mitochondrial enoyl-[acyl-carrier protein] reductase / trans-2-enoyl-CoA reductase: 106581738, mecr, 106607757.
Step 9: Hexanoyl-CoA + Acetyl-CoA <=> 3-Oxooctanoyl-CoA. Reaction R04747 (acaa2, THIM, hadhb, acaa1), as in step 20 of reaction sequence 2.
Step 10: 3-Oxooctanoyl-CoA <=> (S)-3-Hydroxyoctanoyl-CoA. Reaction R04745 (hadh, ehhadh, 106603767, ECHA), as in step 19 of reaction sequence 2.
Step 11: (S)-3-Hydroxyoctanoyl-CoA <=> trans-Oct-2-enoyl-CoA. Reaction R04746 (echs1, ehhadh, 106603767, ECHA), as in step 18 of reaction sequence 2.
Step 12: trans-Oct-2-enoyl-CoA => Octanoyl-CoA. Octanoyl-CoA + NADP+ <=> trans-Oct-2-enoyl-CoA + NADPH + H+ (R03776, EC 1.3.1.38). Catalysed by mitochondrial enoyl-[acyl-carrier protein] reductase / trans-2-enoyl-CoA reductase: 106581738, mecr, 106607757.
Step 13: Octanoyl-CoA + Acetyl-CoA <=> 3-Oxodecanoyl-CoA. Reaction R03778 (acaa2, THIM, hadhb, acaa1), as in step 16 of reaction sequence 2.
Step 14: 3-Oxodecanoyl-CoA <=> (S)-Hydroxydecanoyl-CoA. Reaction R04743 (hadh, ehhadh, 106603767, ECHA), as in step 15 of reaction sequence 2.
Step 15: (S)-Hydroxydecanoyl-CoA <=> trans-Dec-2-enoyl-CoA. Reaction R04744 (echs1, ehhadh, 106603767, ECHA), as in step 14 of reaction sequence 2.
Step 16: trans-Dec-2-enoyl-CoA => Decanoyl-CoA. Decanoyl-CoA + NADP+ <=> trans-Dec-2-enoyl-CoA + NADPH + H+ (R04753, EC 1.3.1.38). Catalysed by mitochondrial enoyl-[acyl-carrier protein] reductase / trans-2-enoyl-CoA reductase: 106581738, mecr, 106607757.
Step 17: Decanoyl-CoA + Acetyl-CoA <=> 3-Oxododecanoyl-CoA. Reaction R04742 (acaa2, THIM, hadhb, acaa1), as in step 12 of reaction sequence 2.
Step 18: 3-Oxododecanoyl-CoA <=> (S)-3-Hydroxydodecanoyl-CoA. Reaction R04741 (hadh, ehhadh, 106603767, ECHA), as in step 11 of reaction sequence 2.
Step 19: (S)-3-Hydroxydodecanoyl-CoA <=> 2-trans-Dodecenoyl-CoA. Reaction R04170 (echs1, ehhadh, 106603767, ECHA), as in step 10 of reaction sequence 2.
Step 20: 2-trans-Dodecenoyl-CoA => Lauroyl-CoA. Lauroyl-CoA + NADP+ <=> 2-trans-Dodecenoyl-CoA + NADPH + H+ (R03856, EC 1.3.1.38). Catalysed by mitochondrial enoyl-[acyl-carrier protein] reductase / trans-2-enoyl-CoA reductase: 106581738, mecr, 106607757.
Step 21: Lauroyl-CoA + Acetyl-CoA <=> 3-Oxotetradecanoyl-CoA. Reaction R03858 (acaa2, THIM, hadhb, acaa1), as in step 8 of reaction sequence 2.
Step 22: 3-Oxotetradecanoyl-CoA <=> (S)-3-Hydroxytetradecanoyl-CoA. Reaction R04739 (hadh, ehhadh, 106603767, ECHA), as in step 7 of reaction sequence 2.
Step 23: (S)-3-Hydroxytetradecanoyl-CoA <=> trans-Tetradec-2-enoyl-CoA. Reaction R04740 (echs1, ehhadh, 106603767, ECHA), as in step 6 of reaction sequence 2.
Step 24: trans-Tetradec-2-enoyl-CoA => Tetradecanoyl-CoA. Tetradecanoyl-CoA + NADP+ <=> trans-Tetradec-2-enoyl-CoA + NADPH + H+ (R03989, EC 1.3.1.38). Catalysed by mitochondrial enoyl-[acyl-carrier protein] reductase / trans-2-enoyl-CoA reductase: 106581738, mecr, 106607757.
Step 25: Tetradecanoyl-CoA + Acetyl-CoA <=> 3-Oxopalmitoyl-CoA. Reaction R03991 (acaa2, THIM, hadhb, acaa1), as in step 4 of reaction sequence 2.
Step 26: 3-Oxopalmitoyl-CoA <=> (S)-3-Hydroxyhexadecanoyl-CoA. Reaction R04737 (hadh, ehhadh, 106603767, ECHA), as in step 3 of reaction sequence 2.
Step 27: (S)-3-Hydroxyhexadecanoyl-CoA <=> trans-Hexadec-2-enoyl-CoA. Reaction R04738 (echs1, ehhadh, 106603767, ECHA), as in step 2 of reaction sequence 2.
Step 28: trans-Hexadec-2-enoyl-CoA => Palmitoyl-CoA. Palmitoyl-CoA + NADP+ <=> trans-Hexadec-2-enoyl-CoA + NADPH + H+ (R01278, EC 1.3.1.38). Catalysed by mitochondrial enoyl-[acyl-carrier protein] reductase / trans-2-enoyl-CoA reductase: 106581738, mecr, 106607757.

Reaction sequence 4
Step 1: (6Z,9Z,12Z,15Z,18Z,21Z)-Tetracosahexaenoyl-CoA => (2E,6Z,9Z,12Z,15Z,18Z,21Z)-Tetracosaheptaenoyl-CoA. (6Z,9Z,12Z,15Z,18Z,21Z)-Tetracosahexaenoyl-CoA + Oxygen <=> (2E,6Z,9Z,12Z,15Z,18Z,21Z)-Tetracosaheptaenoyl-CoA + Hydrogen peroxide (R07934, EC 1.3.3.6). Catalysed by acyl-CoA oxidase: acox3, ACOX.
Step 2: (2E,6Z,9Z,12Z,15Z,18Z,21Z)-Tetracosaheptaenoyl-CoA => (3R,6Z,9Z,12Z,15Z,18Z,21Z)-3-Hydroxytetracosahexaenoyl-CoA. (3R,6Z,9Z,12Z,15Z,18Z,21Z)-3-Hydroxytetracosahexaenoyl-CoA <=> (2E,6Z,9Z,12Z,15Z,18Z,21Z)-Tetracosaheptaenoyl-CoA + H2O (R07935, EC 4.2.1.119). Catalysed by (3R)-3-hydroxyacyl-CoA dehydrogenase / 3a,7a,12a-trihydroxy-5b-cholest-24-enoyl-CoA hydratase / enoyl-CoA hydratase 2: hsd17b4 (106585849).
Step 3: (3R,6Z,9Z,12Z,15Z,18Z,21Z)-3-Hydroxytetracosahexaenoyl-CoA => (6Z,9Z,12Z,15Z,18Z,21Z)-3-Oxotetracosahexaenoyl-CoA. (3R,6Z,9Z,12Z,15Z,18Z,21Z)-3-Hydroxytetracosahexaenoyl-CoA + NAD+ <=> (6Z,9Z,12Z,15Z,18Z,21Z)-3-Oxotetracosahexaenoyl-CoA + NADH + H+ (R07936, EC 1.1.1.-). Catalysed by (3R)-3-hydroxyacyl-CoA dehydrogenase / 3a,7a,12a-trihydroxy-5b-cholest-24-enoyl-CoA hydratase / enoyl-CoA hydratase 2: hsd17b4.
Step 4: (6Z,9Z,12Z,15Z,18Z,21Z)-3-Oxotetracosahexaenoyl-CoA => (4Z,7Z,10Z,13Z,16Z,19Z)-Docosahexaenoyl-CoA. (4Z,7Z,10Z,13Z,16Z,19Z)-Docosahexaenoyl-CoA + Acetyl-CoA <=> CoA + (6Z,9Z,12Z,15Z,18Z,21Z)-3-Oxotetracosahexaenoyl-CoA (R07937, EC 2.3.1.16, 2.3.1.176). Catalysed by acetyl-CoA acyltransferase 1: acaa1; sterol carrier protein 2: scp2a (106569705).
Step 5: New starting compound: (6Z,9Z,12Z,15Z,18Z)-Tetracosapentaenoyl-CoA => (2E,6Z,9Z,12Z,15Z,18Z)-Tetracosahexaenoyl-CoA. (6Z,9Z,12Z,15Z,18Z)-Tetracosapentaenoyl-CoA + Oxygen <=> (2E,6Z,9Z,12Z,15Z,18Z)-Tetracosahexaenoyl-CoA + Hydrogen peroxide (R07950, EC 1.3.3.6). Catalysed by acyl-CoA oxidase: acox3, ACOX.
Step 6: (2E,6Z,9Z,12Z,15Z,18Z)-Tetracosahexaenoyl-CoA => (3R,6Z,9Z,12Z,15Z,18Z)-3-Hydroxytetracosapentaenoyl-CoA. (3R,6Z,9Z,12Z,15Z,18Z)-3-Hydroxytetracosapentaenoyl-CoA <=> (2E,6Z,9Z,12Z,15Z,18Z)-Tetracosahexaenoyl-CoA + H2O (R07951, EC 4.2.1.119). Catalysed by (3R)-3-hydroxyacyl-CoA dehydrogenase / 3a,7a,12a-trihydroxy-5b-cholest-24-enoyl-CoA hydratase / enoyl-CoA hydratase 2: hsd17b4.
Step 7: (3R,6Z,9Z,12Z,15Z,18Z)-3-Hydroxytetracosapentaenoyl-CoA => (6Z,9Z,12Z,15Z,18Z)-3-Oxotetracosapentaenoyl-CoA. (3R,6Z,9Z,12Z,15Z,18Z)-3-Hydroxytetracosapentaenoyl-CoA + NAD+ <=> (6Z,9Z,12Z,15Z,18Z)-3-Oxotetracosapentaenoyl-CoA + NADH + H+ (R07952, EC 1.1.1.-). Catalysed by (3R)-3-hydroxyacyl-CoA dehydrogenase / 3a,7a,12a-trihydroxy-5b-cholest-24-enoyl-CoA hydratase / enoyl-CoA hydratase 2: hsd17b4.
Step 8: (6Z,9Z,12Z,15Z,18Z)-3-Oxotetracosapentaenoyl-CoA => (4Z,7Z,10Z,13Z,16Z)-Docosapentaenoyl-CoA. (4Z,7Z,10Z,13Z,16Z)-Docosapentaenoyl-CoA + Acetyl-CoA <=> CoA + (6Z,9Z,12Z,15Z,18Z)-3-Oxotetracosapentaenoyl-CoA (R07953, EC 2.3.1.16, 2.3.1.176). Catalysed by acetyl-CoA acyltransferase 1: acaa1; sterol carrier protein 2: scp2a.

Reaction sequence 5
Step 1: Acetyl-CoA => Malonyl-CoA. ATP + Acetyl-CoA + HCO3- <=> ADP + Orthophosphate + Malonyl-CoA (R00742, EC 6.4.1.2). Catalysed by acetyl-CoA carboxylase / biotin carboxylase 1: acaca (106568086), 106603271.
Step 2: Malonyl-CoA => Malonyl-[acyl-carrier protein]. Malonyl-CoA + Acyl-carrier protein <=> CoA + Malonyl-[acyl-carrier protein] (R01626, EC 2.3.1.39, 2.3.1.85). Catalysed by [acyl-carrier-protein] S-malonyltransferase: mcat (106609558); fatty acid synthase, animal type: 106589612, 106610271.
Step 3: From the substrate of step 1: Acetyl-CoA => Acetyl-[acyl-carrier protein]. Acetyl-CoA + Acyl-carrier protein <=> CoA + Acetyl-[acyl-carrier protein] (R01624, EC 2.3.1.85). Catalysed by fatty acid synthase, animal type: 106589612, 106610271.
Step 4: Acetyl-[acyl-carrier protein] + Malonyl-[acyl-carrier protein] => Acetoacetyl-[acp]. Reaction R04355 (106589612, 106610271, oxsm), as in step 1 of reaction sequence 1.

Further reactions
Hexadecanoic acid => Palmitoyl-CoA. ATP + Hexadecanoic acid + CoA <=> AMP + Palmitoyl-CoA + Diphosphate (R01280, EC 6.2.1.3). Catalysed by long-chain-fatty-acid---CoA ligase: acsl1a (100380286), acsl4 (100380405), 106567519, 106568845, acsl5 (106579121), acsl2 (106579852), 106581311, 106585590, 106599520, 106603377, acsl6 (106603829), 106604299, 106610003, 106612015, 106613121; long-chain-fatty-acid---CoA ligase: 106580039, 106584374, 106585385, 106585738, 106613839.
Hexadecanoyl-[acp] => Hexadecanoic acid. Hexadecanoyl-[acp] + H2O <=> Acyl-carrier protein + Hexadecanoic acid (R01706, EC 2.3.1.85). Catalysed by fatty acid synthase, animal type: 106589612, 106610271.
Hexadecanoyl-[acp] => 3-Oxostearoyl-[acp]. Hexadecanoyl-[acp] + Malonyl-[acyl-carrier protein] <=> 3-Oxostearoyl-[acp] + Acyl-carrier protein + CO2 (R07762, EC 2.3.1.179, 2.3.1.199). Catalysed by 3-oxoacyl-[acyl-carrier-protein] synthase II: oxsm; elongation of very long chain fatty acids protein 6: 106579283, 106589262, elovl6 (106604515), 106606039, elovl6 (106611586).
Palmitoyl-CoA => Hexadecanoic acid. Palmitoyl-CoA + H2O <=> CoA + Hexadecanoic acid (R01274, EC 3.1.2.22). Catalysed by palmitoyl-protein thioesterase: ppt2a (100196302), PPT1 (106570032), 106570067, 106588210, PPT1 (106588481).
Palmitoyl-CoA => 3-Oxostearoyl-CoA. Malonyl-CoA + Palmitoyl-CoA <=> 3-Oxostearoyl-CoA + CoA + CO2 (R07758, EC 2.3.1.199). Catalysed by elongation of very long chain fatty acids protein 6: 106579283, 106589262, elovl6, 106606039.
3-Oxostearoyl-CoA => 3-Hydroxyoctadecanoyl-CoA. 3-Oxostearoyl-CoA + NADPH + H+ <=> 3-Hydroxyoctadecanoyl-CoA + NADP+ (R07759, EC 1.1.1.330). Catalysed by 17beta-estradiol 17-dehydrogenase / very-long-chain 3-oxoacyl-CoA reductase: hsd17b12b (100196617), hsd17b12a (106561091), 106562710, 106603577, 106603598.
3-Hydroxyoctadecanoyl-CoA => (2E)-Octadecenoyl-CoA. 3-Hydroxyoctadecanoyl-CoA <=> (2E)-Octadecenoyl-CoA + H2O (R07760, EC 4.2.1.134). Catalysed by very-long-chain (3R)-3-hydroxyacyl-CoA dehydratase: phs1 (100196500), hacd3 (100286513), 106562668, hacd4 (106577593), 106578705, hacd2 (106582347), 106587973, 106590135.
(2E)-Octadecenoyl-CoA => Stearoyl-CoA. (2E)-Octadecenoyl-CoA + NADPH + H+ <=> Stearoyl-CoA + NADP+ (R07761, EC 1.3.1.93). Catalysed by very-long-chain enoyl-CoA reductase: tecrb (106564267), tecrl2b (106569794), 106590656.
Links Stearoyl-CoA and Oleoyl-CoA. Stearoyl-CoA + 2 Ferrocytochrome b5 + Oxygen + 2 H+ <=> Oleoyl-CoA + 2 Ferricytochrome b5 + 2 H2O (R02222, EC 1.14.19.1). Catalysed by stearoyl-CoA desaturase (Delta-9 desaturase): acod (100194951), 106562327, 106568335, scdb (106577210), 106577394, 106597856, 106608500.
Linoleoyl-CoA => gamma-Linolenoyl-CoA. Linoleoyl-CoA + 2 Ferrocytochrome b5 + Oxygen + 2 H+ <=> gamma-Linolenoyl-CoA + 2 Ferricytochrome b5 + 2 H2O (R03814, EC 1.14.19.3). Catalysed by acyl-CoA 6-desaturase (Delta-6 desaturase): fadsd5 (100136383), fadsd6 (100136441), d6fadc (100329172), d6fad_b (100337624), D6fad_b (106584797).
(9Z,12Z,15Z)-Octadecatrienoyl-CoA => (6Z,9Z,12Z,15Z)-Octadecatetraenoyl-CoA. (9Z,12Z,15Z)-Octadecatrienoyl-CoA + 2 Ferrocytochrome b5 + Oxygen + 2 H+ <=> (6Z,9Z,12Z,15Z)-Octadecatetraenoyl-CoA + 2 Ferricytochrome b5 + 2 H2O (R07933, EC 1.14.19.3). Catalysed by acyl-CoA 6-desaturase (Delta-6 desaturase): fadsd5, fadsd6, d6fadc, d6fad_b, D6fad_b.
Oleoyl-CoA => (6Z,9Z)-Octadecadienoyl-CoA. Oleoyl-CoA + 2 Ferrocytochrome b5 + Oxygen + 2 H+ <=> (6Z,9Z)-Octadecadienoyl-CoA + 2 Ferricytochrome b5 + 2 H2O (R12167, EC 1.14.19.3). Catalysed by acyl-CoA 6-desaturase (Delta-6 desaturase): fadsd5, fadsd6, d6fadc, d6fad_b, D6fad_b.
L-Palmitoylcarnitine => Palmitoyl-CoA. Palmitoyl-CoA + L-Carnitine <=> CoA + L-Palmitoylcarnitine (R01923, EC 2.3.1.21). Catalysed by carnitine O-palmitoyltransferase 1, liver isoform: cpt1 (100136416), cpt1ab (106560707), cpt1b (106561238), 106573415, 106587782, cpt1a2b (106600940); carnitine O-palmitoyltransferase 2: cpt2 (106560431).
(9Z,12Z,15Z,18Z,21Z)-Tetracosapentaenoyl-CoA => (6Z,9Z,12Z,15Z,18Z,21Z)-Tetracosahexaenoyl-CoA. (9Z,12Z,15Z,18Z,21Z)-Tetracosapentaenoyl-CoA + 2 Ferrocytochrome b5 + Oxygen + 2 H+ <=> (6Z,9Z,12Z,15Z,18Z,21Z)-Tetracosahexaenoyl-CoA + 2 Ferricytochrome b5 + 2 H2O (R11110, EC 1.14.19.3). Catalysed by acyl-CoA 6-desaturase (Delta-6 desaturase): fadsd5, fadsd6, d6fadc, d6fad_b, D6fad_b.
(9Z,12Z,15Z,18Z)-Tetracosatetraenoyl-CoA => (6Z,9Z,12Z,15Z,18Z)-Tetracosapentaenoyl-CoA. (9Z,12Z,15Z,18Z)-Tetracosatetraenoyl-CoA + 2 Ferrocytochrome b5 + Oxygen + 2 H+ <=> (6Z,9Z,12Z,15Z,18Z)-Tetracosapentaenoyl-CoA + 2 Ferricytochrome b5 + 2 H2O (R11111, EC 1.14.19.3). Catalysed by acyl-CoA 6-desaturase (Delta-6 desaturase): fadsd5, fadsd6, d6fadc, d6fad_b, D6fad_b.
Icosenoyl-CoA => (8Z,11Z)-Icosadienoyl-CoA. Icosenoyl-CoA + 2 Ferrocytochrome b5 + Oxygen + 2 H+ <=> (8Z,11Z)-Icosadienoyl-CoA + 2 Ferricytochrome b5 + 2 H2O (R12168, EC 1.14.19.3). Catalysed by acyl-CoA 6-desaturase (Delta-6 desaturase): fadsd5, fadsd6, d6fadc, d6fad_b, D6fad_b.
(11Z,14Z,17Z)-Icosatrienoyl-CoA => (8Z,11Z,14Z,17Z)-Icosatetraenoyl-CoA. (11Z,14Z,17Z)-Icosatrienoyl-CoA + 2 Ferrocytochrome b5 + Oxygen + 2 H+ <=> (8Z,11Z,14Z,17Z)-Icosatetraenoyl-CoA + 2 Ferricytochrome b5 + 2 H2O (R12170, EC 1.14.19.3). Catalysed by acyl-CoA 6-desaturase (Delta-6 desaturase): fadsd5, fadsd6, d6fadc, d6fad_b, D6fad_b.
(11Z,14Z)-Icosadienoyl-CoA => 8,11,14-Eicosatrienoyl-CoA. (11Z,14Z)-Icosadienoyl-CoA + 2 Ferrocytochrome b5 + Oxygen + 2 H+ <=> 8,11,14-Eicosatrienoyl-CoA + 2 Ferricytochrome b5 + 2 H2O (R12171, EC 1.14.19.3). Catalysed by acyl-CoA 6-desaturase (Delta-6 desaturase): fadsd5, fadsd6, d6fadc, d6fad_b, D6fad_b.
Malonate => Malonyl-CoA. ATP + Malonate + CoA <=> AMP + Diphosphate + Malonyl-CoA (R12300, EC 6.2.1.76, 6.2.1.-). Catalysed by malonyl-CoA/methylmalonyl-CoA synthetase: acsf3 (106562165).

Other genes on the map
elovl2 (100192341): ELOVL fatty acid elongase 2 [K10205; EC 2.3.1.199]
elvol5a (100136433): polyunsaturated fatty acid elongase [K10244; EC 2.3.1.199]
elovl5 (100192340): polyunsaturated fatty acid elongase elovl5b [K10244; EC 2.3.1.199]
elov7 (100195361): Elongation of very long chain fatty acids protein 7 [K10247; EC 2.3.1.199]
elovl1b (100286454): Elongation of very long chain fatty acids protein 1 [K10247; EC 2.3.1.199]
106569200: elongation of very long chain fatty acids protein 1-like [K10247; EC 2.3.1.199]
106599266: elongation of very long chain fatty acids protein 1-like [K10247; EC 2.3.1.199]
elovl4 (100500788): elongation of very long chain fatty acids-like 4 [K10249; EC 2.3.1.199]
elovl8a (106569295): elongation of very long chain fatty acids protein 4-like [K10249; EC 2.3.1.199]
106571493: elongation of very long chain fatty acids protein 4-like [K10249; EC 2.3.1.199]
106574012: elongation of very long chain fatty acids protein 4-like [K10249; EC 2.3.1.199]
106597446: elongation of very long chain fatty acids protein 4-like [K10249; EC 2.3.1.199]
106597646: elongation of very long chain fatty acids protein 4-like [K10249; EC 2.3.1.199]
106606161: elongation of very long chain fatty acids protein 4-like [K10249; EC 2.3.1.199]
106613536: elongation of very long chain fatty acids protein 4-like [K10249; EC 2.3.1.199]
106571348: elongation of very long chain fatty acids protein 7-like [K10250; EC 2.3.1.199]
106580590: elongation of very long chain fatty acids protein 7-like [K10250; EC 2.3.1.199]
106585161: elongation of very long chain fatty acids protein 7-like [K10250; EC 2.3.1.199]
hsd17b8 (106569955): hydroxysteroid 17-beta dehydrogenase 8 [K13370; EC 1.1.1.62, 1.1.1.239]

This pathway is Fatty acid metabolism - Salmo salar (Atlantic salmon).
KEGG pathway sasa01212

Modules complete in this genome
beta-Oxidation, acyl-CoA synthesis (M00086)
Fatty acid elongation in endoplasmic reticulum (M00415)
Fatty acid biosynthesis, initiation (M00082)
Fatty acid biosynthesis, elongation (M00083)
Fatty acid elongation in mitochondria (M00085)
beta-Oxidation (M00087)
beta-Oxidation, peroxisome, VLCFA (M00861)
